One subsystem of Ruminiclostridium_9 (cgj-tang/MAMBO_MCMC_run), a genome-scale metabolic model of Acetivibrio thermocellus DSM 2360: 15 reactions and 17 genes.
The model file names no subsystems; reactions are grouped by the subsystem or pathway that their identifiers have in BiGG, VMH, KEGG or MetaCyc, so a group may be only a fragment of its pathway.

- 2-Oxoglutarate + L-histidinol-phosphate <-> L-Glutamate + imidazole acetol-phosphate in the cytosol_0. 5-Amino-2-oxopentanoate:2-oxoglutarate aminotransferase (EC 2.6.1.9), encoded by ((fig|572545.3.peg.909) or (fig|572545.3.peg.2483)) and unknown gene.
- L-Glutamate + Formamide -> H2O + N-Formimino-L-glutamate in the cytosol_0. N-Formimino-L-glutamate formiminohydrolase (EC 3.5.3.8), encoded by fig|572545.3.peg.1492.
- L-Glutamate + 5-Formiminotetrahydrofolate <-> Tetrahydrofolate + N-Formimino-L-glutamate in the cytosol_0. 5-Formiminotetrahydrofolate:L-glutamate N-formiminotransferase (EC 2.1.2.5), encoded by fig|572545.3.peg.1591.
- ATP + PRPP -> PPi + H+ + Phosphoribosyl-ATP in the cytosol_0. 1 5 phospho D ribosyl ATP diphosphate phospho alpha D ribosyl transferase (EC 2.4.2.17), encoded by (fig|572545.3.peg.2485) or ((fig|572545.3.peg.2486) and unknown gene).
- H2O + Phosphoribosyl-ATP -> PPi + 2 H+ + Phosphoribosyl-AMP in the cytosol_0. Phosphoribosyl-ATP pyrophosphohydrolase (EC 3.6.1.31), encoded by (fig|572545.3.peg.2477) and (fig|572545.3.peg.2477).
- H2O + Phosphoribosyl-AMP <-> phosphoribosylformiminoaicar-phosphate in the cytosol_0. 1-(5-phospho-D-ribosyl)-AMP 1,6-hydrolase (EC 3.5.4.19), encoded by (fig|572545.3.peg.2477) and (fig|572545.3.peg.2477).
- H+ + phosphoribosylformiminoaicar-phosphate <-> phosphoribulosylformimino-AICAR-phosphate in the cytosol_0. N 5 Phospho D ribosylformimino 5 amino 1 5 phospho D ribosyl 4 imidazolecarboxamide ketol isomerase (EC 5.3.1.16), encoded by fig|572545.3.peg.2479.
- L-Glutamine + phosphoribulosylformimino-AICAR-phosphate -> L-Glutamate + 2 H+ + D-erythro-imidazol-glycerol-phosphate + AICAR in the cytosol_0. Imidazole-glycerol-3-phosphate synthase (EC 2.4.2.-, 4.1.3.-, 4.3.2.10), encoded by (fig|572545.3.peg.2480) and (fig|572545.3.peg.2478).
- D-erythro-imidazol-glycerol-phosphate -> H2O + imidazole acetol-phosphate in the cytosol_0. D-erythro-1-(Imidazol-4-yl)glycerol 3-phosphate hydro-lyase (EC 4.2.1.19), encoded by (fig|572545.3.peg.2482) or (fig|572545.3.peg.1453).
- H2O + L-histidinol-phosphate -> Phosphate + L-Histidinol in the cytosol_0. L-Histidinol-phosphate phosphohydrolase (EC 3.1.3.15), encoded by fig|572545.3.peg.702.
- NAD + L-Histidinol <-> NADH + H+ + L-Histidinal in the cytosol_0. L-Histidinol:NAD+ oxidoreductase (EC 1.1.1.23), encoded by (fig|572545.3.peg.2484) or (fig|572545.3.peg.2484).
- H2O + NAD + L-Histidinal -> NADH + 2 H+ + L-Histidine in the cytosol_0. L-Histidinal:NAD+ oxidoreductase (EC 1.1.1.23), encoded by (fig|572545.3.peg.2484) or (fig|572545.3.peg.2484).
- H+ + L-Histidine <-> CO2 + Histamine in the cytosol_0. L histidine carboxy lyase histamine forming (EC 4.1.1.22, 4.1.1.28), encoded by fig|572545.3.peg.1201.
- H2O + N-Formyl-L-aspartate <-> L-Aspartate + Formate in the cytosol_0. N-Formyl-L-aspartate amidohydrolase (EC 3.5.1.15, 3.5.1.8), encoded by fig|572545.3.peg.2772.
- H2O + NAD + Imidazole acetaldehyde -> NADH + 2 H+ + 4-Imidazoleacetate in the cytosol_0. Imidazole acetaldehyde:NAD+ oxidoreductase (EC 1.2.1.3), encoded by fig|572545.3.peg.2620.

Genes: fig|572545.3.peg.909, fig|572545.3.peg.2483, fig|572545.3.peg.2485, fig|572545.3.peg.2486, fig|572545.3.peg.702, fig|572545.3.peg.2484, fig|572545.3.peg.2477, fig|572545.3.peg.2479, fig|572545.3.peg.2772, fig|572545.3.peg.2480, fig|572545.3.peg.2478, fig|572545.3.peg.2620, fig|572545.3.peg.1492, fig|572545.3.peg.1201, fig|572545.3.peg.2482, fig|572545.3.peg.1453, fig|572545.3.peg.1591

Subsystem: Histidine metabolism